A KEGG organism pathway
Organism: Bacillus thuringiensis BMB171 (Prokaryotes > Bacteria > Bacilli > Bacillus)
Genes are placed on KEGG's reference pathway by orthology. The organism may not use every step.

## Reactions
  L-Asparaginyl-tRNA(Asn) => L-Aspartyl-tRNA(Asn). L-Asparaginyl-tRNA(Asn) + L-Glutamate + Orthophosphate + ADP <=> L-Aspartyl-tRNA(Asn) + L-Glutamine + ATP + H2O (R04212, EC 6.3.5.6). Catalysed by aspartyl-tRNA(Asn)/glutamyl-tRNA(Gln) amidotransferase subunit A: gatA (BMB171_C0296); aspartyl-tRNA(Asn)/glutamyl-tRNA(Gln) amidotransferase subunit B: gatB (BMB171_C0297); aspartyl-tRNA(Asn)/glutamyl-tRNA(Gln) amidotransferase subunit C: gatC (BMB171_C0295).
  L-Glutamate => L-Glutamyl-tRNA(Gln). ATP + L-Glutamate + tRNA(Gln) <=> AMP + Diphosphate + L-Glutamyl-tRNA(Gln) (R03651, EC 6.1.1.24). Catalysed by nondiscriminating glutamyl-tRNA synthetase: gltX (BMB171_C0084).
  Glutaminyl-tRNA => L-Glutamyl-tRNA(Gln). Glutaminyl-tRNA + L-Glutamate + Orthophosphate + ADP <=> L-Glutamyl-tRNA(Gln) + L-Glutamine + ATP + H2O (R03905, EC 6.3.5.7). Catalysed by aspartyl-tRNA(Asn)/glutamyl-tRNA(Gln) amidotransferase subunit A: gatA; aspartyl-tRNA(Asn)/glutamyl-tRNA(Gln) amidotransferase subunit B: gatB; aspartyl-tRNA(Asn)/glutamyl-tRNA(Gln) amidotransferase subunit C: gatC.
  L-Glutamate => L-Glutamyl-tRNA(Glu). tRNA(Glu) + L-Glutamate + ATP <=> L-Glutamyl-tRNA(Glu) + Diphosphate + AMP (R05578, EC 6.1.1.24). Catalysed by nondiscriminating glutamyl-tRNA synthetase: gltX.

## Other genes on the map
  BMB171_C5142: tRNA-Ala [K14218]
  BMB171_C5151: tRNA-Ala [K14218]
  BMB171_C5191: tRNA-Ala [K14218]
  BMB171_C5221: tRNA-Ala [K14218]
  BMB171_C5140: tRNA-Arg [K14219]
  BMB171_C5161: tRNA-Arg [K14219]
  BMB171_C5189: tRNA-Arg [K14219]
  BMB171_C5206: tRNA-Arg [K14219]
  BMB171_C5223: tRNA-Arg [K14219]
  BMB171_C5230: tRNA-Arg [K14219]
  BMB171_C5143: tRNA-Asn [K14220]
  BMB171_C5152: tRNA-Asn [K14220]
  BMB171_C5166: tRNA-Asn [K14220]
  BMB171_C5200: tRNA-Asn [K14220]
  BMB171_C5210: tRNA-Asn [K14220]
  BMB171_C5157: tRNA-Asp [K14221]
  BMB171_C5165: tRNA-Asp [K14221]
  BMB171_C5171: tRNA-Asp [K14221]
  BMB171_C5195: tRNA-Asp [K14221]
  BMB171_C5216: tRNA-Asp [K14221]
  BMB171_C5232: tRNA-Asp [K14221]
  BMB171_C5179: tRNA-Cys [K14222]
  BMB171_C5148: tRNA-Gln [K14223]
  BMB171_C5158: tRNA-Gln [K14223]
  BMB171_C5184: tRNA-Gln [K14223]
  BMB171_C577: tRNA-Gln [K14223]
  BMB171_C5133: tRNA-Glu [K14224]
  BMB171_C5145: tRNA-Glu [K14224]
  BMB171_C5154: tRNA-Glu [K14224]
  BMB171_C5168: tRNA-Glu [K14224]
  BMB171_C5201: tRNA-Glu [K14224]
  BMB171_C5208: tRNA-Glu [K14224]
  BMB171_C5233: tRNA-Glu [K14224]
  BMB171_C5138: tRNA-Gly [K14225]
  BMB171_C5150: tRNA-Gly [K14225]
  BMB171_C5163: tRNA-Gly [K14225]
  BMB171_C5178: tRNA-Gly [K14225]
  BMB171_C5181: tRNA-Gly [K14225]
  BMB171_C5187: tRNA-Gly [K14225]
  BMB171_C5207: tRNA-Gly [K14225]
  BMB171_C5212: tRNA-Gly [K14225]
  BMB171_C5225: tRNA-Gly [K14225]
  BMB171_C5203: pseudogene [K14226]
  BMB171_C5227: tRNA-His [K14226]
  BMB171_C576: tRNA-His [K14226]
  BMB171_C5199: tRNA-Ile [K14227]
  BMB171_C5211: tRNA-Ile [K14227]
  BMB171_C5137: tRNA-Leu [K14228]
  BMB171_C5139: tRNA-Leu [K14228]
  BMB171_C5160: tRNA-Leu [K14228]
  BMB171_C5180: tRNA-Leu [K14228]
  BMB171_C5186: tRNA-Leu [K14228]
  BMB171_C5188: tRNA-Leu [K14228]
  BMB171_C5224: tRNA-Leu [K14228]
  BMB171_C5226: tRNA-Leu [K14228]
  BMB171_C5136: tRNA-Lys [K14229]
  BMB171_C5149: tRNA-Lys [K14229]
  BMB171_C5159: tRNA-Lys [K14229]
  BMB171_C5185: tRNA-Lys [K14229]
  BMB171_C5213: tRNA-Lys [K14229]
  BMB171_C5234: tRNA-Lys [K14229]
  BMB171_C5132: tRNA-Met [K14230]
  BMB171_C5156: tRNA-Met [K14230]
  BMB171_C5164: tRNA-Met [K14230]
  BMB171_C5170: tRNA-Met [K14230]
  BMB171_C5194: tRNA-Met [K14230]
  BMB171_C5205: tRNA-Met [K14230]
  BMB171_C5217: tRNA-Met [K14230]
  BMB171_C5219: tRNA-Met [K14230]
  BMB171_C5220: tRNA-Met [K14230]
  BMB171_C5172: tRNA-Phe [K14231]
  BMB171_C5196: tRNA-Phe [K14231]
  BMB171_C5215: tRNA-Phe [K14231]
  BMB171_C5231: tRNA-Phe [K14231]
  BMB171_C5141: tRNA-Pro [K14232]
  BMB171_C5162: tRNA-Pro [K14232]
  BMB171_C5190: tRNA-Pro [K14232]
  BMB171_C5222: tRNA-Pro [K14232]
  BMB171_C5131: tRNA-Ser [K14233]
  BMB171_C5153: tRNA-Ser [K14233]
  BMB171_C5167: tRNA-Ser [K14233]
  BMB171_C5192: tRNA-Ser [K14233]
  BMB171_C5193: tRNA-Ser [K14233]
  BMB171_C5209: tRNA-Ser [K14233]
  BMB171_C5218: tRNA-Ser [K14233]
  BMB171_C5135: tRNA-Thr [K14234]
  BMB171_C5144: tRNA-Thr [K14234]
  BMB171_C5173: tRNA-Thr [K14234]
  BMB171_C5197: tRNA-Thr [K14234]
  BMB171_C5214: tRNA-Thr [K14234]
  BMB171_C5228: tRNA-Thr [K14234]
  BMB171_C5175: tRNA-Trp [K14235]
  BMB171_C5198: tRNA-Trp [K14235]
  BMB171_C5204: pseudogene [K14235]
  BMB171_C5147: tRNA-Tyr [K14236]
  BMB171_C5174: tRNA-Tyr [K14236]
  BMB171_C5183: tRNA-Tyr [K14236]
  BMB171_C5134: tRNA-Val [K14237]
  BMB171_C5146: tRNA-Val [K14237]
  BMB171_C5155: tRNA-Val [K14237]
  BMB171_C5169: tRNA-Val [K14237]
  BMB171_C5182: tRNA-Val [K14237]
  BMB171_C5202: tRNA-Val [K14237]
  BMB171_C5229: tRNA-Val [K14237]

The pathway described above: Aminoacyl-tRNA biosynthesis - Bacillus thuringiensis BMB171
KEGG pathway btb00970
Class: Genetic Information Processing > Translation
